# Carbon metabolism - Homalodisca vitripennis (glassy-winged sharpshooter)
KEGG pathway hvi01200
Organism: Homalodisca vitripennis (glassy-winged sharpshooter) (Eukaryotes > Animals > Insects > other Insecta)
Projected from a reference pathway through KEGG orthologs, so not all of it need apply to this organism.
Class: Pathway map

Carbon metabolism is the most basic aspect of life. This map presents an overall view of central carbon metabolism, where the number of carbons is shown for each compound denoted by a circle, excluding a cofactor (CoA, CoM, THF, or THMPT) that is replaced by an asterisk. The map contains carbon utilization pathways of glycolysis (map00010), pentose phosphate pathway (map00030), and citrate cycle (map00020), and six known carbon fixation pathways (map00710 and map00720) as well as some pathways of methane metabolism (map00680). The six carbon fixation pathways are: (1) reductive pentose phosphate cycle (Calvin cycle) in plants and cyanobacteria that perform oxygenic photosynthesis, (2) reductive citrate cycle in photosynthetic green sulfur bacteria and some chemolithoautotrophs, (3) 3-hydroxypropionate bi-cycle in photosynthetic green nonsulfur bacteria, two variants of 4-hydroxybutyrate pathways in Crenarchaeota called (4) hydroxypropionate-hydroxybutyrate cycle and (5) dicarboxylate-hydroxybutyrate cycle, and (6) reductive acetyl-CoA pathway in methanogenic bacteria.

[Pentose phosphate pathway (Pentose phosphate cycle) (module M00004, complete in this genome)]
1) beta-D-Glucose 6-phosphate => D-Glucono-1,5-lactone 6-phosphate. beta-D-Glucose 6-phosphate + NADP+ <=> D-Glucono-1,5-lactone 6-phosphate + NADPH + H+ (R02736, EC 1.1.1.363, 1.1.1.49). Catalysed by glucose-6-phosphate 1-dehydrogenase: Zw (124368871). Alternatively: beta-D-Glucose 6-phosphate + NAD+ <=> D-Glucono-1,5-lactone 6-phosphate + NADH + H+ (R10907, EC 1.1.1.363). Catalysed by glucose-6-phosphate 1-dehydrogenase: Zw.
2) D-Glucono-1,5-lactone 6-phosphate => 6-Phospho-D-gluconate. D-Glucono-1,5-lactone 6-phosphate + H2O <=> 6-Phospho-D-gluconate (R02035, EC 3.1.1.31). Catalysed by 6-phosphogluconolactonase: 124364481.
3) 6-Phospho-D-gluconate => D-Ribulose 5-phosphate. 6-Phospho-D-gluconate + NADP+ <=> D-Ribulose 5-phosphate + CO2 + NADPH + H+ (R01528, EC 1.1.1.44). Catalysed by 6-phosphogluconate dehydrogenase: Pgd (124359513). Alternatively: 6-Phospho-D-gluconate + NAD+ <=> D-Ribulose 5-phosphate + CO2 + NADH + H+ (R10221, EC 1.1.1.343). Catalysed by 6-phosphogluconate dehydrogenase: Pgd.
4) D-Ribulose 5-phosphate <=> D-Xylulose 5-phosphate (R01529, EC 5.1.3.1). Catalysed by ribulose-phosphate 3-epimerase: Rpe (124368906).
5) From the product of step 3: D-Ribulose 5-phosphate <=> D-Ribose 5-phosphate. D-Ribose 5-phosphate <=> D-Ribulose 5-phosphate (R01056, EC 5.3.1.6). Catalysed by ribose 5-phosphate isomerase A: Rpi (124372869).
6) D-Ribose 5-phosphate + D-Xylulose 5-phosphate <=> Sedoheptulose 7-phosphate + D-Glyceraldehyde 3-phosphate. Sedoheptulose 7-phosphate + D-Glyceraldehyde 3-phosphate <=> D-Ribose 5-phosphate + D-Xylulose 5-phosphate (R01641, EC 2.2.1.1). Catalysed by transketolase: 124369991.
7) Sedoheptulose 7-phosphate + D-Glyceraldehyde 3-phosphate <=> D-Erythrose 4-phosphate + D-Fructose 6-phosphate (R08575, EC 2.2.1.2). Catalysed by transaldolase: Taldo (124357982).
8) D-Erythrose 4-phosphate + D-Xylulose 5-phosphate <=> D-Fructose 6-phosphate + D-Glyceraldehyde 3-phosphate. D-Fructose 6-phosphate + D-Glyceraldehyde 3-phosphate <=> D-Erythrose 4-phosphate + D-Xylulose 5-phosphate (R01067, EC 2.2.1.1). Catalysed by transketolase: 124369991.
9) D-Fructose 6-phosphate <=> alpha-D-Glucose 6-phosphate. alpha-D-Glucose 6-phosphate <=> D-Fructose 6-phosphate (R13199, EC 5.3.1.9). Catalysed by glucose-6-phosphate isomerase: Pgi (124365465).
10) alpha-D-Glucose 6-phosphate <=> beta-D-Glucose 6-phosphate (R02739, EC 5.3.1.9). Catalysed by glucose-6-phosphate isomerase: Pgi.

[Glycolysis (Embden-Meyerhof pathway), glucose => pyruvate (module M00001, complete in this genome)]
1) alpha-D-Glucose => alpha-D-Glucose 6-phosphate. ATP + alpha-D-Glucose <=> ADP + alpha-D-Glucose 6-phosphate (R01786, EC 2.7.1.1). Catalysed by hexokinase: 124359384, Hex-A (124370829). Alternatively: alpha-D-Glucose + ADP <=> alpha-D-Glucose 6-phosphate + AMP (R09085, EC 2.7.1.147). Catalysed by ADP-dependent glucokinase: 124357723, 124358391.
2) alpha-D-Glucose 6-phosphate <=> D-Fructose 6-phosphate. Reaction R13199 (Pgi), as in step 9 of module M00004.
3) D-Fructose 6-phosphate => D-Fructose 1,6-bisphosphate. ATP + D-Fructose 6-phosphate <=> ADP + D-Fructose 1,6-bisphosphate (R00756, EC 2.7.1.11). Catalysed by 6-phosphofructokinase 1: Pfk (124362718).
4) D-Fructose 1,6-bisphosphate <=> Glycerone phosphate + D-Glyceraldehyde 3-phosphate (R01068, EC 4.1.2.13). Catalysed by fructose-bisphosphate aldolase, class I: 124367810, Ald1 (124368880).
5) Glycerone phosphate <=> D-Glyceraldehyde 3-phosphate. D-Glyceraldehyde 3-phosphate <=> Glycerone phosphate (R01015, EC 5.3.1.1). Catalysed by triosephosphate isomerase (TIM): Tpi (124360182).
6) D-Glyceraldehyde 3-phosphate <=> 3-Phospho-D-glyceroyl phosphate. D-Glyceraldehyde 3-phosphate + Orthophosphate + NAD+ <=> 3-Phospho-D-glyceroyl phosphate + NADH + H+ (R01061, EC 1.2.1.12). Catalysed by glyceraldehyde 3-phosphate dehydrogenase (phosphorylating): 124362542, 124362544.
7) 3-Phospho-D-glyceroyl phosphate <=> 3-Phospho-D-glycerate. ATP + 3-Phospho-D-glycerate <=> ADP + 3-Phospho-D-glyceroyl phosphate (R01512, EC 2.7.2.3). Catalysed by phosphoglycerate kinase: Pgk (124369272), 124371595.
8) 3-Phospho-D-glycerate <=> 2-Phospho-D-glycerate. 2-Phospho-D-glycerate <=> 3-Phospho-D-glycerate (R01518, EC 5.4.2.11). Catalysed by 2,3-bisphosphoglycerate-dependent phosphoglycerate mutase: 124352698, 124366517.
9) 2-Phospho-D-glycerate <=> Phosphoenolpyruvate. 2-Phospho-D-glycerate <=> Phosphoenolpyruvate + H2O (R00658, EC 4.2.1.11). Catalysed by enolase 1/2/3: Eno (124366304).
10) Phosphoenolpyruvate => Pyruvate. ATP + Pyruvate <=> ADP + Phosphoenolpyruvate (R00200, EC 2.7.1.40). Catalysed by pyruvate kinase: 124364156, 124365290.

[Citrate cycle, first carbon oxidation, oxaloacetate => 2-oxoglutarate (module M00010, complete in this genome)]
1) Oxaloacetate + Acetyl-CoA <=> Citrate. Citrate + CoA <=> Acetyl-CoA + H2O + Oxaloacetate (R00351, EC 2.3.3.1). Catalysed by citrate synthase: kdn (124360483).
2) Citrate => Isocitrate. Citrate <=> cis-Aconitate + H2O (R01325, EC 4.2.1.3). Catalysed by aconitate hydratase: 124352865, 124355634. Then: Isocitrate <=> cis-Aconitate + H2O (R01900, EC 4.2.1.3). Catalysed by aconitate hydratase: 124352865, 124355634. Alternatively: Citrate <=> Isocitrate (R01324, EC 4.2.1.3). Catalysed by aconitate hydratase: 124352865, 124355634.
3) Isocitrate => 2-Oxoglutarate. Isocitrate + NADP+ <=> Oxalosuccinate + NADPH + H+ (R01899, EC 1.1.1.42). Catalysed by isocitrate dehydrogenase: 124359571, Idh (124361822). Then: Oxalosuccinate <=> 2-Oxoglutarate + CO2 (R00268, EC 1.1.1.42). Catalysed by isocitrate dehydrogenase: 124359571, Idh. Alternatively: Isocitrate + NADP+ <=> 2-Oxoglutarate + CO2 + NADPH + H+ (R00267, EC 1.1.1.42). Catalysed by isocitrate dehydrogenase: 124359571, Idh. Alternatively: Isocitrate + NAD+ <=> 2-Oxoglutarate + CO2 + NADH + H+ (R00709, EC 1.1.1.41). Catalysed by isocitrate dehydrogenase (NAD+): Idh3b (124359152), 124363784, Idh3a (124365736), Idh3g (124370018).

[Glycine cleavage system (module M00621, complete in this genome)]
1) Glycine + Lipoylprotein <=> [Protein]-S8-aminomethyldihydrolipoyllysine + CO2 (R03425, EC 1.4.4.2). Catalysed by glycine cleavage system P protein (glycine dehydrogenase): 124363900.
2) [Protein]-S8-aminomethyldihydrolipoyllysine + Tetrahydrofolate <=> Dihydrolipoylprotein + 5,10-Methylenetetrahydrofolate + Ammonia (R04125, EC 2.1.2.10). Catalysed by glycine cleavage system T protein (aminomethyltransferase): 124362641.
3) Dihydrolipoylprotein => Lipoylprotein. Dihydrolipoylprotein + NAD+ <=> Lipoylprotein + NADH + H+ (R03815, EC 1.8.1.4). Catalysed by dihydrolipoyl dehydrogenase: 124365994.
4) From the substrate of step 2: Glycine + Tetrahydrofolate => Ammonia + 5,10-Methylenetetrahydrofolate. Glycine + Tetrahydrofolate + NAD+ <=> 5,10-Methylenetetrahydrofolate + Ammonia + CO2 + NADH + H+ (R01221, EC 1.4.1.27). Catalysed by glycine cleavage system P protein (glycine dehydrogenase): 124363900; dihydrolipoyl dehydrogenase: 124365994; glycine cleavage system T protein (aminomethyltransferase): 124362641; glycine cleavage system H protein: ppl (124362123).

[Reductive pentose phosphate cycle (Calvin cycle) (module M00165, partly present)]
1) CO2 + D-Ribulose 1,5-bisphosphate => 3-Phospho-D-glycerate. Reaction R00024. No gene is listed for this step.
2) 3-Phospho-D-glycerate <=> 3-Phospho-D-glyceroyl phosphate. Reaction R01512 (Pgk, 124371595), as in step 7 of module M00001.
3) 3-Phospho-D-glyceroyl phosphate <=> D-Glyceraldehyde 3-phosphate. Reaction R01061 (124362542, 124362544), as in step 6 of module M00001.
4) D-Glyceraldehyde 3-phosphate <=> Glycerone phosphate. Reaction R01015 (Tpi), as in step 5 of module M00001.
5) D-Glyceraldehyde 3-phosphate + Glycerone phosphate <=> D-Fructose 1,6-bisphosphate. Reaction R01068 (124367810, Ald1), as in step 4 of module M00001.
6) D-Fructose 1,6-bisphosphate => D-Fructose 6-phosphate. D-Fructose 1,6-bisphosphate + H2O <=> D-Fructose 6-phosphate + Orthophosphate (R00762, EC 3.1.3.11). Catalysed by fructose-1,6-bisphosphatase I: 124366639, 124366984, 124366986, 124366987.
7) D-Fructose 6-phosphate + D-Glyceraldehyde 3-phosphate <=> D-Erythrose 4-phosphate + D-Xylulose 5-phosphate. Reaction R01067 (124369991), as in step 8 of module M00004.
8) D-Erythrose 4-phosphate + Glycerone phosphate => Sedoheptulose 1,7-bisphosphate. Sedoheptulose 1,7-bisphosphate <=> Glycerone phosphate + D-Erythrose 4-phosphate (R01829, EC 4.1.2.13). Catalysed by fructose-bisphosphate aldolase, class I: 124367810, Ald1.
9) From the product of step 7: D-Erythrose 4-phosphate + D-Fructose 6-phosphate <=> Sedoheptulose 7-phosphate + D-Glyceraldehyde 3-phosphate. Reaction R08575 (Taldo), as in step 7 of module M00004.
10) From the product of step 8: Sedoheptulose 1,7-bisphosphate => Sedoheptulose 7-phosphate. Reaction R01845. No gene is listed for this step.
11) Sedoheptulose 7-phosphate + D-Glyceraldehyde 3-phosphate <=> D-Ribose 5-phosphate + D-Xylulose 5-phosphate. Reaction R01641 (124369991), as in step 6 of module M00004.
12) D-Ribose 5-phosphate <=> D-Ribulose 5-phosphate. Reaction R01056 (Rpi), as in step 5 of module M00004.
13) From the product of step 11: D-Xylulose 5-phosphate <=> D-Ribulose 5-phosphate. Reaction R01529 (Rpe), as in step 4 of module M00004.
14) D-Ribulose 5-phosphate => D-Ribulose 1,5-bisphosphate. Reaction R01523. No gene is listed for this step.

[Citrate cycle (TCA cycle, Krebs cycle) (module M00009, partly present)]
1) Acetyl-CoA + Oxaloacetate <=> Citrate. Reaction R00351 (kdn), as in step 1 of module M00010.
2) Citrate => Isocitrate. Reaction R01325 (124352865, 124355634), as in step 2 of module M00010. Then: Reaction R01900 (124352865, 124355634), as in step 2 of module M00010. Alternatively: Reaction R01324 (124352865, 124355634), as in step 2 of module M00010.
3) Isocitrate => 2-Oxoglutarate. Reaction R01899 (124359571, Idh), as in step 3 of module M00010. Then: Reaction R00268 (124359571, Idh), as in step 3 of module M00010. Alternatively: Reaction R00267 (124359571, Idh), as in step 3 of module M00010. Alternatively: Reaction R00709 (Idh3b, 124363784, Idh3a, Idh3g), as in step 3 of module M00010.
4) 2-Oxoglutarate + Enzyme N6-(lipoyl)lysine => [Dihydrolipoyllysine-residue succinyltransferase] S-succinyldihydrolipoyllysine. 2-Oxoglutarate + Thiamin diphosphate <=> 3-Carboxy-1-hydroxypropyl-ThPP + CO2 (R00621, EC 1.2.4.2). Catalysed by 2-oxoglutarate dehydrogenase E1 component: 124352912, Nc73EF (124357210). Then: 3-Carboxy-1-hydroxypropyl-ThPP + Enzyme N6-(lipoyl)lysine <=> [Dihydrolipoyllysine-residue succinyltransferase] S-succinyldihydrolipoyllysine + Thiamin diphosphate (R03316, EC 1.2.4.2). Catalysed by 2-oxoglutarate dehydrogenase E1 component: 124352912, Nc73EF. Alternatively: 2-Oxoglutarate + Enzyme N6-(lipoyl)lysine <=> [Dihydrolipoyllysine-residue succinyltransferase] S-succinyldihydrolipoyllysine + CO2 (R01700, EC 1.2.4.2). Catalysed by 2-oxoglutarate dehydrogenase E1 component: 124352912, Nc73EF.
5) [Dihydrolipoyllysine-residue succinyltransferase] S-succinyldihydrolipoyllysine => Succinyl-CoA + Enzyme N6-(dihydrolipoyl)lysine. Succinyl-CoA + Enzyme N6-(dihydrolipoyl)lysine <=> CoA + [Dihydrolipoyllysine-residue succinyltransferase] S-succinyldihydrolipoyllysine (R02570, EC 2.3.1.61). Catalysed by 2-oxoglutarate dehydrogenase E2 component (dihydrolipoamide succinyltransferase): 124372595.
6) Enzyme N6-(dihydrolipoyl)lysine => Enzyme N6-(lipoyl)lysine. Enzyme N6-(dihydrolipoyl)lysine + NAD+ <=> Enzyme N6-(lipoyl)lysine + NADH + H+ (R07618, EC 1.8.1.4). Catalysed by dihydrolipoyl dehydrogenase: 124365994.
7) Succinyl-CoA <=> Succinate. GTP + Succinate + CoA <=> GDP + Orthophosphate + Succinyl-CoA (R00432, EC 6.2.1.4). Catalysed by succinyl-CoA synthetase beta subunit: 124355785, ScsbetaA (124359613), ScsbetaG (124369010). Alternatively: ITP + Succinate + CoA <=> IDP + Orthophosphate + Succinyl-CoA (R00727, EC 6.2.1.4). Catalysed by succinyl-CoA synthetase beta subunit: 124355785, ScsbetaA, ScsbetaG.
8) Succinate <=> Fumarate. Quinone + Succinate <=> Hydroquinone + Fumarate (R02164, EC 1.3.5.1). Catalysed by succinate dehydrogenase (ubiquinone) flavoprotein subunit: 124362281, 124362282, 124362283; succinate dehydrogenase (ubiquinone) iron-sulfur subunit: 124366366, 124366605; succinate dehydrogenase (ubiquinone) cytochrome b560 subunit: 124360237; succinate dehydrogenase (ubiquinone) membrane anchor subunit: SdhD (124371084).
9) Fumarate <=> (S)-Malate. (S)-Malate <=> Fumarate + H2O (R01082, EC 4.2.1.2). Catalysed by fumarate hydratase, class II: 124357287.
10) (S)-Malate <=> Oxaloacetate. (S)-Malate + NAD+ <=> Oxaloacetate + NADH + H+ (R00342, EC 1.1.1.37). Catalysed by malate dehydrogenase: Mdh1 (124357002); malate dehydrogenase: 124367887, 124367888, Mdh2 (124368661).

[Malonate semialdehyde pathway, propanoyl-CoA => acetyl-CoA (module M00013, partly present)]
1) Propanoyl-CoA => Propenoyl-CoA. Electron-transferring flavoprotein + Propanoyl-CoA <=> Reduced electron-transferring flavoprotein + Propenoyl-CoA (R04432, EC 1.3.8.1). Catalysed by butyryl-CoA dehydrogenase: Arc42 (124368885). Alternatively: Propanoyl-CoA + Oxygen <=> Propenoyl-CoA + Hydrogen peroxide (R12356, EC 1.3.3.6). Catalysed by acyl-CoA oxidase: 124362439, 124367500, 124367688, 124367978, 124368000, 124371458.
2) Propenoyl-CoA => 3-Hydroxypropionyl-CoA. 3-Hydroxypropionyl-CoA <=> Propenoyl-CoA + H2O (R03045, EC 4.2.1.17). Catalysed by enoyl-CoA hydratase: 124354148.
3) 3-Hydroxypropionyl-CoA => 3-Hydroxypropanoate. 3-Hydroxypropanoate + CoA <=> 3-Hydroxypropionyl-CoA + H2O (R03158, EC 3.1.2.4). Catalysed by 3-hydroxyisobutyryl-CoA hydrolase: Hibch (124359073).
4) 3-Hydroxypropanoate => 3-Oxopropanoate. Reaction R01608. No gene is listed for this step.
5) 3-Oxopropanoate => Acetyl-CoA. 3-Oxopropanoate + CoA + NAD+ <=> Acetyl-CoA + CO2 + NADH + H+ (R00705, EC 1.2.1.18, 1.2.1.27). Catalysed by malonate-semialdehyde dehydrogenase (acetylating) / methylmalonate-semialdehyde dehydrogenase: 124357134, 124371537. Alternatively: 3-Oxopropanoate + CoA + NADP+ <=> Acetyl-CoA + CO2 + NADPH + H+ (R00706, EC 1.2.1.18). Catalysed by malonate-semialdehyde dehydrogenase (acetylating) / methylmalonate-semialdehyde dehydrogenase: 124357134, 124371537.

[Serine biosynthesis, glycerate-3P => serine (module M00020, partly present)]
1) 3-Phospho-D-glycerate => 3-Phosphonooxypyruvate. Reaction R01513. No gene is listed for this step.
2) 3-Phosphonooxypyruvate => O-Phospho-L-serine. O-Phospho-L-serine + 2-Oxoglutarate <=> 3-Phosphonooxypyruvate + L-Glutamate (R04173, EC 2.6.1.52). Catalysed by phosphoserine aminotransferase: 124366372.
3) O-Phospho-L-serine => L-Serine. O-Phospho-L-serine + H2O <=> L-Serine + Orthophosphate (R00582, EC 3.1.3.3). Catalysed by phosphoserine phosphatase: aay (124367517).

[Further reactions]
  Crotonoyl-CoA <=> (S)-3-Hydroxybutanoyl-CoA. (S)-3-Hydroxybutanoyl-CoA <=> Crotonoyl-CoA + H2O (R03026, EC 4.2.1.17). Catalysed by enoyl-CoA hydratase: 124354148.
  Acetoacetyl-CoA <=> Acetyl-CoA. 2 Acetyl-CoA <=> CoA + Acetoacetyl-CoA (R00238, EC 2.3.1.9). Catalysed by acetyl-CoA C-acetyltransferase: Acat2 (124360165), 124360168, Acat1 (124360932), 124373832.
  Pyruvate => Oxaloacetate. ATP + Pyruvate + HCO3- <=> ADP + Orthophosphate + Oxaloacetate (R00344, EC 6.4.1.1). Catalysed by pyruvate carboxylase: PCB (124356944).
  2-Phosphoglycolate => Glycolate. 2-Phosphoglycolate + H2O <=> Glycolate + Orthophosphate (R01334, EC 3.1.3.18). Catalysed by phosphoglycolate phosphatase: 124361920, 124361923.
  Glycolate + Oxygen <=> Glyoxylate + Hydrogen peroxide (R00475, EC 1.1.3.15). Catalysed by (S)-2-hydroxy-acid oxidase: Hao (124364206).
  Hydrogen peroxide => Oxygen. 2 Hydrogen peroxide <=> Oxygen + 2 H2O (R00009, EC 1.11.1.6). Catalysed by catalase: 124363752.
  Glycine => L-Serine. 5,10-Methylenetetrahydrofolate + Glycine + H2O <=> Tetrahydrofolate + L-Serine (R00945, EC 2.1.2.1). Catalysed by glycine hydroxymethyltransferase: 124354313, 124354314.
  D-Glycerate => 2-Phospho-D-glycerate. D-Glycerate + ATP <=> 2-Phospho-D-glycerate + ADP (R08572, EC 2.7.1.165). Catalysed by glycerate 2-kinase: 124356845.
  Oxaloacetate <=> L-Aspartate. L-Aspartate + 2-Oxoglutarate <=> Oxaloacetate + L-Glutamate (R00355, EC 2.6.1.1). Catalysed by aspartate aminotransferase, cytoplasmic: Got1 (124359214); aspartate aminotransferase, mitochondrial: Got2 (124364611).
  Pyruvate <=> L-Alanine. L-Alanine + 2-Oxoglutarate <=> Pyruvate + L-Glutamate (R00258, EC 2.6.1.2). Catalysed by alanine transaminase: 124354243, 124355584, 124371393, 124371962, 124371963, 124373884, 124373886.
  Acetate => Acetyl-CoA. ATP + Acetate + CoA <=> AMP + Diphosphate + Acetyl-CoA (R00235, EC 6.2.1.1). Catalysed by acetyl-CoA synthetase: AcCoAS (124362117).
  (S)-Malate <=> Pyruvate + CO2. (S)-Malate + NADP+ <=> Pyruvate + CO2 + NADPH + H+ (R00216, EC 1.1.1.40). Catalysed by malate dehydrogenase (oxaloacetate-decarboxylating)(NADP+): 124362402.
  D-Ribose 5-phosphate <=> 5-Phospho-alpha-D-ribose 1-diphosphate. ATP + D-Ribose 5-phosphate <=> AMP + 5-Phospho-alpha-D-ribose 1-diphosphate (R01049, EC 2.7.6.1). Catalysed by ribose-phosphate pyrophosphokinase: Prps (124356608).
  2-Oxoglutarate <=> L-Glutamate. L-Glutamate + NADP+ + H2O <=> 2-Oxoglutarate + Ammonia + NADPH + H+ (R00248, EC 1.4.1.3). Catalysed by glutamate dehydrogenase (NAD(P)+): 124362384, 124362387, 124362532, 124363071.
  Pyruvate => Acetyl-CoA. Pyruvate + CoA + NAD+ <=> Acetyl-CoA + CO2 + NADH + H+ (R00209, EC 1.2.1.104). Catalysed by pyruvate dehydrogenase E1 component subunit alpha: 124359349, 124359755; pyruvate dehydrogenase E1 component subunit beta: 124359074, 124369005; dihydrolipoyl dehydrogenase: 124365994; pyruvate dehydrogenase E2 component (dihydrolipoyllysine-residue acetyltransferase): 124357429, muc (124362142).
  Butanoyl-CoA => Crotonoyl-CoA. Butanoyl-CoA + FAD <=> FADH2 + Crotonoyl-CoA (R01175, EC 1.3.3.6, 1.3.8.1). Catalysed by acyl-CoA oxidase: 124362439, 124367500, 124367688, 124367978, 124368000, 124371458; butyryl-CoA dehydrogenase: Arc42.
  2-Oxoglutarate => Succinyl-CoA. 2-Oxoglutarate + CoA + NAD+ <=> Succinyl-CoA + CO2 + NADH + H+ (R08549, EC 1.2.1.105). Catalysed by 2-oxoglutarate dehydrogenase E1 component: 124352912, Nc73EF; dihydrolipoyl dehydrogenase: 124365994; 2-oxoglutarate dehydrogenase E2 component (dihydrolipoamide succinyltransferase): 124372595.
  alpha-D-Glucose 6-phosphate <=> beta-D-Fructose 6-phosphate (R02740, EC 5.3.1.9). Catalysed by glucose-6-phosphate isomerase: Pgi.
  L-Serine => Ammonia + Pyruvate. L-Serine <=> Pyruvate + Ammonia (R00220, EC 4.3.1.19). Catalysed by threonine dehydratase: 124366338, 124366441, 124366485.
  Formaldehyde => Formate. S-Formylglutathione + H2O <=> Formate + Glutathione (R00527, EC 3.1.2.12). Catalysed by S-formylglutathione hydrolase: 124359256.
  Formaldehyde => Formate. S-(Hydroxymethyl)glutathione + NAD+ <=> S-Formylglutathione + NADH + H+ (R06983, EC 1.1.1.284). Catalysed by S-(hydroxymethyl)glutathione dehydrogenase / alcohol dehydrogenase: 124359338, 124359339.
  D-Glucono-1,5-lactone => D-Gluconic acid. D-Glucono-1,5-lactone + H2O <=> D-Gluconic acid (R01519, EC 3.1.1.17). Catalysed by gluconolactonase: 124355409, 124355411, 124359210, 124360563, 124374096.

[Modules complete in this genome]
  Citrate cycle, first carbon oxidation, oxaloacetate => 2-oxoglutarate (M00010)
  Glycolysis, core module involving three-carbon compounds (M00002)
  Pentose phosphate pathway (Pentose phosphate cycle) (M00004)
  PRPP biosynthesis, ribose-5P => PRPP (M00005)
  Pentose phosphate pathway, oxidative phase, glucose-6P => ribulose-5P (M00006)
  Glycolysis (Embden-Meyerhof pathway), glucose => pyruvate (M00001)
  Pentose phosphate pathway, non-oxidative phase, fructose-6P => ribose-5P (M00007)
  Glycine cleavage system (M00621)
  Pyruvate oxidation, pyruvate => acetyl-CoA (M00307)
